764299.3 (emmamglass/ProbioticsAndWomensHealth): Methane metabolism
Organism: Streptococcus ictaluri 707-05
5 reactions and 6 genes.
The model file names no subsystems; reactions are grouped by the subsystem or pathway that their identifiers have in BiGG, VMH, KEGG or MetaCyc, so a group may be only a fragment of its pathway.
Identifiers like sds:SDEG_0308 are KEGG genes, often of other species, which seem to stand in for this genome's matching genes.

1. Fructose-Bisphosphate Aldolase, Putative (rxn31335_c), EC 4.1.2.13
   Glycerone-phosphate + Glyceraldehyde3-phosphate ⇌ D-fructose-1,6-bisphosphate  (cytosol)
   Genes: sds:SDEG_0308 or stk:STP_1424

2. Fructose-1,6-Bisphosphatase, Putative / D-Fructose-1,6-Bisphosphate 1-Phosphohydrolase, Putative / Fbpase, Putative (rxn31218_c), EC 3.1.3.11
   D-fructose-1,6-bisphosphate + H2O ⇌ D-fructose-6-phosphate + Phosphate  (cytosol)
   Genes: sds:SDEG_0660

3. Phosphofructokinase (rxn34257_c), EC 2.7.1.11
   ATP + D-fructose-6-phosphate ⇌ ADP + H+ + D-fructose-1,6-bisphosphate  (cytosol)
   Genes: sds:SDEG_1095

4. 5,10-methylenetetrahydromethanopterin:glycine hydroxymethyltransferase (rxn15964_c), EC 2.1.2.-, 2.1.2.1
   H4MPT + L-Serine ⇌ 5,10-Methylenetetrahydromethanopterin + H2O + Glycine  (cytosol)
   Genes: sda:GGS_0880

5. (2S)-Lactyl-2-Diphospho-5'-Guanosine:7,8-Didemethyl-8-Hydroxy-5-Deazariboflavin Lactylphosphotransferase (rxn16235_c), EC 2.7.8.28
   7,8-didemethyl-8-hydroxy-5-deazariboflavin + lactyl-(2)-diphospho-(5')-guanosine → 10-[(2S,3S,4R)-5-{[(1S)-1-carboxylatoethyl phosphonato]oxy}-2,3,4-trihydroxypentyl]-8-hydroxy- 2,4-dioxo-2H,3H,4H,10H-pyrimido[4,5-b]quinolin-3-ide + H+ + GMP  (cytosol)
   Genes: msi:Msm_0974

Genes: sds:SDEG_0660, sds:SDEG_0308, stk:STP_1424, sda:GGS_0880, sds:SDEG_1095, msi:Msm_0974